TETRAHYDROBIOPTERIN METABOLISM in Citrobacter koseri
Subsystem of Citrobacter koseri ATCC BAA-895 (cgj-tang/MAMBO_MCMC_run), a genome-scale metabolic model of Citrobacter koseri. It holds 4 reactions and 3 genes.
The model file names no subsystems; reactions are grouped by the subsystem or pathway that their identifiers have in BiGG, VMH, KEGG or MetaCyc, so a group may be only a fragment of its pathway.

- GTP + H2O => Formamidopyrimidine nucleoside triphosphate in the cytosol. GTP 7,8-8,9-dihydrolase Folate biosynthesis EC:3.5.4.16, encoded by 6666666.58943.peg.557 [g585] or 6666666.58943.peg.814 [g586].
- 6,7-dihydrobiopterin + H+ + NADPH => NADP+ + 5,6,7,8-tetrahydrobiopterin in the cytosol. NADPH:6,7-dihydropteridine oxidoreductase Folate biosynthesis EC:1.5.1.34, encoded by 6666666.58943.peg.2226 [g359].
- 7,8-dihydroneopterin 3'-triphosphate(4-) + H2O => 2,5-Diamino-6-(5-triphosphoryl-3,4-trihydroxy-2-oxopentyl)- amino-4-oxopyrimidine in the cytosol. 2-Amino-4-hydroxy-6-(erythro-1,2,3-trihydroxypropyl) dihydropteridine triphosphate 7,8-8,9-dihydrolase Folate biosynthesis EC:3.5.4.16, encoded by 6666666.58943.peg.557 [g585] or 6666666.58943.peg.814 [g586].
- 2,5-Diaminopyrimidine nucleoside triphosphate => 2,5-Diamino-6-(5-triphosphoryl-3,4-trihydroxy-2-oxopentyl)- amino-4-oxopyrimidine in the cytosol. GTP 7,8-8,9-dihydrolase Folate biosynthesis EC:3.5.4.16, encoded by 6666666.58943.peg.557 [g585] or 6666666.58943.peg.814 [g586].

Genes: 6666666.58943.peg.557, 6666666.58943.peg.814, 6666666.58943.peg.2226